One subsystem of Mergem of  translated to metanetx (mergem v1.1.0) (natJimenez/eukaryo_methods), a genome-scale metabolic model of an organism or community that the file does not name: 5 reactions and 26 genes.

- H+ + AMP + H2O → ammonium + IMP in the cytosol. AMP deaminase, encoded by gp_EGW__ONE____ZERO____ZERO____ONE____SEVEN______FOUR____SIX______ONE__ or gp_EGW__ZERO____EIGHT____SEVEN____TWO____SIX______FOUR____SIX______ONE__ or gp_EGV__NINE____SEVEN____ZERO____ZERO____FIVE______FOUR____SIX______ONE__.
- IMP + H2O + NAD+ ⇌ XMP + NADH + H+ in the cytosol. inosine 5'-monophosphate dehydrogenase, encoded by gp_EGW__ONE____ZERO____FOUR____EIGHT____SEVEN______FOUR____SIX______ONE__ or gp_EGV__NINE____EIGHT____ONE____SEVEN____ONE______FOUR____SIX______ONE__.
- XMP + H2O → xanthosine + phosphate in the cytosol. 5'-nucleotidase, encoded by gp_EGV__NINE____NINE____SEVEN____EIGHT____NINE______FOUR____SIX______ONE__ or gp_EGV__NINE____TWO____THREE____FIVE____NINE______FOUR____SIX______ONE__ or gp_EGW__ZERO____ZERO____ONE____TWO____THREE______FOUR____SIX______ONE__ or gp_EGW__ZERO____NINE____SEVEN____ZERO____FOUR______FOUR____SIX______ONE__ or gp_EGV__NINE____FOUR____FIVE____ZERO____SEVEN______FOUR____SIX______ONE__ or gp_EGV__NINE____EIGHT____NINE____FIVE____ZERO______FOUR____SIX______ONE__ or gp_EGV__NINE____TWO____FIVE____SEVEN____NINE______FOUR____SIX______ONE__ or gp_EGW__ZERO____SEVEN____THREE____TWO____SIX______FOUR____SIX______ONE__ or gp_EGW__ZERO____TWO____SEVEN____THREE____SEVEN______FOUR____SIX______ONE__ or gp_EGW__ZERO____TWO____SEVEN____THREE____SIX______FOUR____SIX______ONE__ or gp_EGW__ZERO____THREE____NINE____FOUR____TWO______FOUR____SIX______ONE__ or gp_EGW__ONE____ZERO____NINE____FIVE____SIX______FOUR____SIX______ONE__ or gp_EGV__NINE____ONE____SIX____THREE____NINE______FOUR____SIX______ONE__ or gp_EGW__ZERO____FIVE____SIX____FIVE____TWO______FOUR____SIX______ONE__ or gp_EGW__ZERO____EIGHT____ZERO____TWO____FOUR______FOUR____SIX______ONE__.
- hypoxanthine + NAD+ + H2O → xanthine + NADH + H+ in the cytosol. hypoxanthine hydroxylase, encoded by gp_EGW__ZERO____NINE____TWO____NINE____THREE______FOUR____SIX______ONE__ or gp_EGW__ONE____ONE____NINE____SEVEN____SEVEN______FOUR____SIX______ONE__ or gp_EGV__NINE____NINE____FOUR____FIVE____ZERO______FOUR____SIX______ONE__ or gp_EGW__ONE____ONE____NINE____SEVEN____EIGHT______FOUR____SIX______ONE__ or gp_EGV__NINE____TWO____ONE____SEVEN____SIX______FOUR____SIX______ONE__ or gp_EGV__NINE____NINE____FOUR____FIVE____ONE______FOUR____SIX______ONE__.
- xanthine + NAD+ + H2O ⇌ urate + NADH + H+ in the cytosol. xanthine:NAD+ oxidoreductase, encoded by gp_EGW__ZERO____NINE____TWO____NINE____THREE______FOUR____SIX______ONE__ or gp_EGW__ONE____ONE____NINE____SEVEN____SEVEN______FOUR____SIX______ONE__ or gp_EGV__NINE____NINE____FOUR____FIVE____ZERO______FOUR____SIX______ONE__ or gp_EGW__ONE____ONE____NINE____SEVEN____EIGHT______FOUR____SIX______ONE__ or gp_EGV__NINE____TWO____ONE____SEVEN____SIX______FOUR____SIX______ONE__ or gp_EGV__NINE____NINE____FOUR____FIVE____ONE______FOUR____SIX______ONE__.

Genes: gp_EGW__ONE____ZERO____ZERO____ONE____SEVEN______FOUR____SIX______ONE__, gp_EGW__ZERO____EIGHT____SEVEN____TWO____SIX______FOUR____SIX______ONE__, gp_EGV__NINE____SEVEN____ZERO____ZERO____FIVE______FOUR____SIX______ONE__, gp_EGW__ONE____ZERO____FOUR____EIGHT____SEVEN______FOUR____SIX______ONE__, gp_EGV__NINE____EIGHT____ONE____SEVEN____ONE______FOUR____SIX______ONE__, gp_EGW__ZERO____NINE____TWO____NINE____THREE______FOUR____SIX______ONE__, gp_EGW__ONE____ONE____NINE____SEVEN____SEVEN______FOUR____SIX______ONE__, gp_EGV__NINE____NINE____FOUR____FIVE____ZERO______FOUR____SIX______ONE__, gp_EGW__ONE____ONE____NINE____SEVEN____EIGHT______FOUR____SIX______ONE__, gp_EGV__NINE____TWO____ONE____SEVEN____SIX______FOUR____SIX______ONE__, gp_EGV__NINE____NINE____FOUR____FIVE____ONE______FOUR____SIX______ONE__, gp_EGV__NINE____NINE____SEVEN____EIGHT____NINE______FOUR____SIX______ONE__, gp_EGV__NINE____TWO____THREE____FIVE____NINE______FOUR____SIX______ONE__, gp_EGW__ZERO____ZERO____ONE____TWO____THREE______FOUR____SIX______ONE__, gp_EGW__ZERO____NINE____SEVEN____ZERO____FOUR______FOUR____SIX______ONE__, gp_EGV__NINE____FOUR____FIVE____ZERO____SEVEN______FOUR____SIX______ONE__, gp_EGV__NINE____EIGHT____NINE____FIVE____ZERO______FOUR____SIX______ONE__, gp_EGV__NINE____TWO____FIVE____SEVEN____NINE______FOUR____SIX______ONE__, gp_EGW__ZERO____SEVEN____THREE____TWO____SIX______FOUR____SIX______ONE__, gp_EGW__ZERO____TWO____SEVEN____THREE____SEVEN______FOUR____SIX______ONE__, gp_EGW__ZERO____TWO____SEVEN____THREE____SIX______FOUR____SIX______ONE__, gp_EGW__ZERO____THREE____NINE____FOUR____TWO______FOUR____SIX______ONE__, gp_EGW__ONE____ZERO____NINE____FIVE____SIX______FOUR____SIX______ONE__, gp_EGV__NINE____ONE____SIX____THREE____NINE______FOUR____SIX______ONE__, gp_EGW__ZERO____FIVE____SIX____FIVE____TWO______FOUR____SIX______ONE__, gp_EGW__ZERO____EIGHT____ZERO____TWO____FOUR______FOUR____SIX______ONE__

Subsystem: adenosine nucleotides degradation I